Glycine, serine, alanine, and threonine metabolism in Enterococcus faecalis T19
Subsystem of AGORA2 Enterococcus faecalis T19, a genome-scale metabolic model of Enterococcus faecalis T19, version 2.01. It holds 12 reactions and 11 genes.

1. aspartate kinase, irreversible (ASPKi)
   L-aspartate + ATP => 4-Phospho-L-aspartate + ADP  (cytosol)
   Genes: 1169300.3.292.peg

2. aspartate-semialdehyde dehydrogenase (ASAD), EC 1.2.1.11
   L-Aspartate 4-semialdehyde + NADP+ + phosphate <=> 4-Phospho-L-aspartate + H+ + NADPH  (cytosol)
   Genes: 1169300.3.1134_2.peg

3. glycine cleavage complex (GCCb), EC 2.1.2.10
   S-Aminomethyldihydrolipoylprotein + 5,6,7,8-Tetrahydrofolate => Dihydrolipolprotein + 5,10-Methylenetetrahydrofolate + Ammonium  (cytosol)
   Genes: unknown gene and WO7_RS14870

4. glycine-cleavage complex (GCCc), EC 1.8.1.4
   Dihydrolipolprotein + NAD+ => H+ + Lipoylprotein + NADH  (cytosol)
   Genes: (WO7_RS14870 and unknown gene) or (WO7_RS14870 and unknown genes

5. Glycine Hydroxymethyltransferase, Reversible (GHMT2r), EC 2.1.2.1
   L-serine + 5,6,7,8-Tetrahydrofolate <=> Glycine + H2O + 5,10-Methylenetetrahydrofolate  (cytosol)
   Genes: 1169300.3.2237.peg

6. homoserine dehydrogenase (NADH) (HSDx), EC 1.1.1.3
   L-homoserine + NAD+ <=> L-Aspartate 4-semialdehyde + H+ + NADH  (cytosol)
   Genes: 1169300.3.2157.peg

7. homoserine dehydrogenase (NADPH) (HSDy), EC 1.1.1.3
   L-homoserine + NADP+ <=> L-Aspartate 4-semialdehyde + H+ + NADPH  (cytosol)
   Genes: 1169300.3.2157.peg

8. homoserine kinase (HSK), EC 2.7.1.39
   ATP + L-homoserine => ADP + H+ + O-phosphonato-L-homoserine(2-)  (cytosol)
   Genes: 1169300.3.2155_6.peg

9. Threonine Synthase (THRS), EC 4.2.3.1
   H2O + O-phosphonato-L-homoserine(2-) => phosphate + L-threonine  (cytosol)
   Genes: 1169300.3.2156.peg

10. L-Threonine Deaminase (THRD_L), EC 4.3.1.19
   L-threonine => 2-Oxobutanoate + Ammonium  (cytosol)
   Genes: 1169300.3.2265_1.peg

11. 3-Phospho-D-glycerateNAD+ 2-oxidoreductase (PGCDr), EC 1.1.1.95
   3-Phospho-D-glycerate + NAD+ <=> 3-phosphonatooxypyruvate(3-) + H+ + NADH  (cytosol)
   Genes: 1169300.3.2586.peg or 1169300.3.2856.peg

12. serine-pyruvate aminotransferase (SPTc), EC 2.6.1.51
   Pyruvate + L-serine <=> L-alanine + 3-hydroxypyruvate  (cytosol)
   Genes: WO7_RS17425 and WO7_RS17425

Genes: 1169300.3.1134_2.peg, 1169300.3.292.peg, WO7_RS14870, 1169300.3.2237.peg, 1169300.3.2157.peg, 1169300.3.2155_6.peg, 1169300.3.2586.peg, 1169300.3.2856.peg, WO7_RS17425, 1169300.3.2265_1.peg, 1169300.3.2156.peg